A KEGG organism pathway
Organism: Sulfurospirillum diekertiae JPD-1 (Prokaryotes > Bacteria > Campylobacterota > Sulfurospirillum)
Derived from the reference map by orthology, which does not show that the pathway is active here.

Reaction sequence 1:
1. UDP-N-acetyl-alpha-D-glucosamine => UDP-2-acetamido-2,6-dideoxy-beta-L-arabino-hexos-4-ulose. UDP-N-acetyl-alpha-D-glucosamine <=> UDP-2-acetamido-2,6-dideoxy-beta-L-arabino-hexos-4-ulose + H2O (R09697, EC 4.2.1.115). Catalysed by UDP-N-acetylglucosamine 4,6-dehydratase: SJPD1_2792.
2. UDP-2-acetamido-2,6-dideoxy-beta-L-arabino-hexos-4-ulose => UDP-4-amino-4,6-dideoxy-N-acetyl-beta-L-altrosamine. UDP-4-amino-4,6-dideoxy-N-acetyl-beta-L-altrosamine + 2-Oxoglutarate <=> UDP-2-acetamido-2,6-dideoxy-beta-L-arabino-hexos-4-ulose + L-Glutamate (R09825, EC 2.6.1.92). Catalysed by UDP-4-amino-4,6-dideoxy-L-N-acetyl-beta-L-altrosamine transaminase: SJPD1_2793.
3. UDP-4-amino-4,6-dideoxy-N-acetyl-beta-L-altrosamine => UDP-2,4-bis(acetamido)-2,4,6-trideoxy-beta-L-altropyranose. UDP-4-amino-4,6-dideoxy-N-acetyl-beta-L-altrosamine + Acetyl-CoA <=> UDP-2,4-bis(acetamido)-2,4,6-trideoxy-beta-L-altropyranose + CoA (R09842, EC 2.3.1.202). Catalysed by UDP-4-amino-4,6-dideoxy-N-acetyl-beta-L-altrosamine N-acetyltransferase: SJPD1_2796.
4. UDP-2,4-bis(acetamido)-2,4,6-trideoxy-beta-L-altropyranose => 2,4-Bis(acetamido)-2,4,6-trideoxy-beta-L-altropyranose. UDP-2,4-bis(acetamido)-2,4,6-trideoxy-beta-L-altropyranose + H2O <=> 2,4-Bis(acetamido)-2,4,6-trideoxy-beta-L-altropyranose + UDP (R09834, EC 3.6.1.57). Catalysed by UDP-2,4-diacetamido-2,4,6-trideoxy-beta-L-altropyranose hydrolase: SJPD1_2795.
5. 2,4-Bis(acetamido)-2,4,6-trideoxy-beta-L-altropyranose => Pseudaminic acid. 2,4-Bis(acetamido)-2,4,6-trideoxy-beta-L-altropyranose + Phosphoenolpyruvate + H2O <=> Pseudaminic acid + Orthophosphate (R09841, EC 2.5.1.97). Catalysed by pseudaminic acid synthase: SJPD1_2797.
6. Pseudaminic acid => CMP-pseudaminic acid. Pseudaminic acid + CTP <=> CMP-pseudaminic acid + Diphosphate (R09843, EC 2.7.7.81). Catalysed by pseudaminic acid cytidylyltransferase: SJPD1_2794.

Reaction sequence 2:
1. D-Glucose 1-phosphate => dTDP-glucose. dTTP + D-Glucose 1-phosphate <=> Diphosphate + dTDP-glucose (R02328, EC 2.7.7.24). Catalysed by glucose-1-phosphate thymidylyltransferase: SJPD1_2240.
2. dTDP-glucose => dTDP-4-oxo-6-deoxy-D-glucose. dTDP-glucose <=> dTDP-4-oxo-6-deoxy-D-glucose + H2O (R06513, EC 4.2.1.46). Catalysed by dTDP-glucose 4,6-dehydratase: SJPD1_2239.
3. dTDP-4-oxo-6-deoxy-D-glucose <=> dTDP-4-dehydro-beta-L-rhamnose (R06514, EC 5.1.3.13). Catalysed by dTDP-4-dehydrorhamnose 3,5-epimerase: SJPD1_2237.
4. dTDP-4-dehydro-beta-L-rhamnose => dTDP-L-rhamnose. dTDP-L-rhamnose + NADP+ <=> dTDP-4-dehydro-beta-L-rhamnose + NADPH + H+ (R02777, EC 1.1.1.133). Catalysed by dTDP-4-dehydrorhamnose reductase: SJPD1_2236.

Reaction sequence 3 (genes listed for only part of it):
1. D-Glucose 1-phosphate <=> CDP-glucose. CTP + D-Glucose 1-phosphate <=> Diphosphate + CDP-glucose (R00956, EC 2.7.7.33). Catalysed by glucose-1-phosphate cytidylyltransferase: SJPD1_2235.
2. CDP-glucose => CDP-4-dehydro-6-deoxy-D-glucose. CDP-glucose <=> CDP-4-dehydro-6-deoxy-D-glucose + H2O (R02426, EC 4.2.1.45). Catalysed by CDP-glucose 4,6-dehydratase: SJPD1_2234.
3. CDP-4-dehydro-6-deoxy-D-glucose => CDP-4-dehydro-3,6-dideoxy-D-glucose. CDP-4-dehydro-3,6-dideoxy-D-glucose + NAD+ + H2O <=> CDP-4-dehydro-6-deoxy-D-glucose + NADH + H+ (R03391, EC 1.17.1.1). Catalysed by CDP-4-dehydro-6-deoxyglucose reductase, E1: SJPD1_2231. Alternatively: CDP-4-dehydro-3,6-dideoxy-D-glucose + NADP+ + H2O <=> CDP-4-dehydro-6-deoxy-D-glucose + NADPH + H+ (R03392, EC 1.17.1.1). Catalysed by CDP-4-dehydro-6-deoxyglucose reductase, E1: SJPD1_2231.
4. CDP-4-dehydro-3,6-dideoxy-D-glucose => CDP-abequose. Reaction R08711. No gene is listed for this step.

Further reactions:
* UDP-2-acetamido-2-deoxy-alpha-D-ribo-hex-3-uluronate => UDP-2-acetamido-3-amino-2,3-dideoxy-alpha-D-glucuronate. UDP-2-acetamido-2-deoxy-alpha-D-ribo-hex-3-uluronate + L-Glutamate <=> UDP-2-acetamido-3-amino-2,3-dideoxy-alpha-D-glucuronate + 2-Oxoglutarate (R10141, EC 2.6.1.98). Catalysed by UDP-2-acetamido-2-deoxy-ribo-hexuluronate aminotransferase: SJPD1_2062.
* dTDP-4-oxo-6-deoxy-D-glucose => dTDP-4-amino-4,6-dideoxy-D-galactose. dTDP-4-amino-4,6-dideoxy-D-galactose + 2-Oxoglutarate <=> dTDP-4-oxo-6-deoxy-D-glucose + L-Glutamate (R04438, EC 2.6.1.59). Catalysed by dTDP-4-amino-4,6-dideoxygalactose transaminase: SJPD1_0353.
* D-Glucose 1-phosphate <=> UDP-glucose. UTP + D-Glucose 1-phosphate <=> Diphosphate + UDP-glucose (R00289, EC 2.7.7.9). Catalysed by UTP--glucose-1-phosphate uridylyltransferase: SJPD1_0077.
* N-Acetyl-alpha-D-glucosamine 1-phosphate => UDP-N-acetyl-alpha-D-glucosamine. UTP + N-Acetyl-alpha-D-glucosamine 1-phosphate <=> Diphosphate + UDP-N-acetyl-alpha-D-glucosamine (R00416, EC 2.7.7.23). Catalysed by bifunctional UDP-N-acetylglucosamine pyrophosphorylase / glucosamine-1-phosphate N-acetyltransferase: SJPD1_1390.

This pathway is O-Antigen nucleotide sugar biosynthesis - Sulfurospirillum diekertiae JPD-1.
KEGG pathway sulj00541
Class: Metabolism > Glycan biosynthesis and metabolism

Modules complete in this genome:
* CMP-KDO biosynthesis, ribulose-5P => CMP-KDO (M00063)
* ADP-LDmanHep biosynthesis, sedoheptulose-7P => ADP-LDmanHep (M00064)
* dTDP-L-Rha biosynthesis, Glc-1P => dTDP-L-Rha (M00793)
* CMP-Pse5Ac7Ac biosynthesis, UDP-GlcNAc => CMP-Pse5Ac7Ac (M01007)
